GCF_001423055 (apachecolab/GEM-Generation-Pipeline): Nitrogen metabolism
Organism: an organism or community that the file does not name
14 reactions and 13 genes.
The model file names no subsystems; reactions are grouped by the subsystem or pathway that their identifiers have in BiGG, VMH, KEGG or MetaCyc, so a group may be only a fragment of its pathway.

- Allantoin + H2O => Allantoate + H+ in the cytosol. Allantoinase (EC 3.5.2.5), encoded by WP_055792670.1.
- N-Carbamoylputrescine + 2 H2O + H+ => Bicarbonate + Ammonium + Putrescine in the cytosol. N-carbamoylputrescine amidohydrolase, encoded by WP_055792728.1.
- ATP + Bicarbonate + Urea <=> ADP + Allophanate + H+ + Phosphate in the cytosol. Urea carboxylase (EC 6.3.4.6), encoded by WP_055784752.1.
- Allophanate + H2O + 3 H+ => 2 CO2 + 2 Ammonium in the cytosol. Allophanate hydrolase (EC 3.5.1.54), encoded by WP_055784752.1 or WP_055787576.1.
- CO2 + 5,10-Methylenetetrahydrofolate + NADH + Ammonium => Glycine + NAD+ + 5,6,7,8-Tetrahydrofolate in the cytosol. Glycine cleavage system, cytosol (EC 1.4.4.2, 1.8.1.4, 2.1.2.10), encoded by WP_055788472.1.
- CO2 + H2O <=> Carbonic acid in the cytosol. Carboxylic acid dissociation, encoded by WP_082481110.1.
- H+ + NADH + 2 Nitric oxide => H2O + Nitrous oxide + NAD+ in the cytosol. NADH:flavorubredoxin oxidoreductase (EC 1.7.1.14), encoded by WP_055794485.1.
- NADH + 2 Nitric oxide + 2 O2 => H+ + NAD+ + 2 Nitrate in the cytosol. Nitric oxide dioxygenase (EC 1.14.12.17), encoded by WP_055788273.1 or WP_200931029.1.
- NADPH + 2 Nitric oxide + 2 O2 => H+ + NADP+ + 2 Nitrate in the cytosol. Nitric oxide dioxygenase (EC 1.14.12.17), encoded by WP_055788273.1 or WP_200931029.1.
- 5 H+ + 3 NADPH + Nitrite => 2 H2O + 3 NADP+ + Ammonium in the cytosol. Nitrite Reductase (NADPH) (EC 1.7.1.4), encoded by WP_082481284.1.
- 2 H+ [periplasm] + Nitrite [periplasm] + 3 Ubiquinol-8 [cytosol] => 2 H2O [periplasm] + Ammonium [periplasm] + 3 Ubiquinone-8 [cytosol]. Nitrite Reductase (Ubiquinole-8, periplasm), no gene assigned.
- 4 H+ + 3 NADH + Nitrite => H2O + 3 NAD+ + Ammonium hydroxide in the cytosol. Nitrite reductase (NADH), encoded by WP_082481284.1 or (WP_055791077.1 and WP_082481287.1).
- 4 H+ + 3 NADPH + Nitrite => H2O + 3 NADP+ + Ammonium hydroxide in the cytosol. Nitrite reductase (NADPH) (EC 1.7.1.4), encoded by WP_082481284.1 or (WP_055791077.1 and WP_082481287.1).
- H2O + 2 H+ + (-)-Ureidoglycolate => CO2 + Glyoxylate + 2 Ammonium in the cytosol. Ureidoglycolate hydrolase (EC 3.5.1.116, 3.5.3.19), encoded by WP_082481525.1.